GlycolysisGluconeogenesis in Yarrowia lipolytica CLIB122
Subsystem of iYLI647 (yanglu12/FBA_Analysis), a genome-scale metabolic model of Yarrowia lipolytica CLIB122. It holds 23 reactions and 19 genes.

1. enolase (ENO), EC 4.2.1.11
   D Glycerate 2 phosphate <-> H2O + Phosphoenolpyruvate  (cytoplasm)
   Genes: YALI0F16819g

2. pyruvate kinase (PYK), EC 2.7.1.40
   H + ADP + Phosphoenolpyruvate -> ATP + Pyruvate  (cytoplasm)
   Genes: YALI0F09185g

3. Glucokinase (GLUK), EC 2.7.1.2
   D_Glucose + ATP -> H + ADP + beta D glucose 6 phosphate  (cytoplasm)
   Genes: YALI0E15488g

4. Glucose 6 phosphate isomerase (G6PI), EC 5.1.3.15, 5.3.1.9
   D Glucose 6 phosphate <-> beta D glucose 6 phosphate  (cytoplasm)
   Genes: YALI0F07711g

5. Glucose 6 phosphate isomerase (G6PI2), EC 5.3.1.9
   beta D glucose 6 phosphate <-> beta D Fructose 6 phosphate  (cytoplasm)
   Genes: YALI0F07711g

6. hexokinase D fructoseATP (HEX7), EC 2.7.1.1, 2.7.1.4
   ATP + D_Fructose -> H + ADP + D Fructose 6 phosphate  (cytoplasm)
   Genes: YALI0B22308g

7. phosphofructokinase (PFK), EC 2.7.1.11
   ATP + D Fructose 6 phosphate -> H + ADP + D Fructose 1 6 bisphosphate  (cytoplasm)
   Genes: YALI0D16357g

8. fructose bisphosphate aldolase (FBA), EC 4.1.2.13
   D Fructose 1 6 bisphosphate <-> Dihydroxyacetone_phosphate + Glyceraldehyde 3 phosphate  (cytoplasm)
   Genes: YALI0E26004g

9. triose phosphate isomerase (TPI), EC 5.3.1.1
   Dihydroxyacetone_phosphate <-> Glyceraldehyde 3 phosphate  (cytoplasm)
   Genes: YALI0F01584g and YALI0F05214g

10. glyceraldehyde 3 phosphate dehydrogenase (GAPD), EC 1.2.1.12, 1.2.1.59
   Phosphate + Nicotinamide adenine dinucleotide + Glyceraldehyde 3 phosphate <-> H + Nicotinamide adenine dinucleotide reduced + 3 Phospho D glyceroyl phosphate  (cytoplasm)
   Genes: YALI0C06369g

11. Diphosphoglyceromutase (DPGM), EC 5.4.2.4
   3 Phospho D glyceroyl phosphate <-> H + 2 3 Disphospho D glycerate  (cytoplasm)
   Genes: (YALI0B02728g) or (YALI0D09229g and YALI0D09229g)

12. phosphoglycerate kinase (PGK), EC 2.7.2.3
   ATP + 3 Phospho D glycerate <-> ADP + 3 Phospho D glyceroyl phosphate  (cytoplasm)
   Genes: YALI0D12400g

13. D Fructose 1 phosphate D glyceraldehyde 3 phosphate lyase (FBA2), EC 4.1.2.13
   D Fructose 1 phosphate <-> D_Glyceraldehyde + Dihydroxyacetone_phosphate  (cytoplasm)
   Genes: YALI0E26004g

14. Sedoheptulose 1 7 bisphosphate D glyceraldehyde 3 phosphate lyase (FBA3), EC 4.1.2, 4.1.2.13
   Sedoheptulose 1 7 bisphosphate <-> Dihydroxyacetone_phosphate + D Erythrose 4 phosphate  (cytoplasm)
   Genes: YALI0E26004g

15. fructose bisphosphatase (FBP), EC 3.1.3.11
   H2O + D Fructose 1 6 bisphosphate -> Phosphate + D Fructose 6 phosphate  (cytoplasm)
   Genes: YALI0A15972g

16. glucose 6 phosphate isomerase (PGI), EC 5.3.1.9
   D Glucose 6 phosphate <-> D Fructose 6 phosphate  (cytoplasm)
   Genes: YALI0F07711g

17. pyruvate dehydrogenase (PDHm), EC 1.2.1, 1.2.1.51, 1.2.4.1
   Nicotinamide adenine dinucleotide + Coenzyme_A + Pyruvate -> Nicotinamide adenine dinucleotide reduced + Acetyl_CoA + CO2  (mitochondrion)
   Genes: YALI0E27005g and YALI0F20702g

18. phosphoglycerate mutase (PGM), EC 5.4.2.1, 5.4.2.11, 5.4.2.12
   D Glycerate 2 phosphate <-> 3 Phospho D glycerate  (cytoplasm)
   Genes: (YALI0B02728g) or (YALI0D09229g) or (YALI0D16445g)

19. Fructose 2 6 bisphosphate 2 phosphatase (FBP26), EC 3.1.3.46
   H2O + D Fructose 2 6 bisphosphate -> Phosphate + D Fructose 6 phosphate  (cytoplasm)
   Genes: YALI0E17633g

20. hexokinase D glucoseATP (HEX1), EC 2.7.1.1, 2.7.1.2
   D_Glucose + ATP -> H + ADP + D Glucose 6 phosphate  (cytoplasm)
   Genes: (YALI0B22308g) or (YALI0E15488g) or (YALI0E20207g)

21. hexokinase D mannoseATP (HEX4), EC 2.7.1.1, 2.7.1.7
   ATP + D_Mannose -> H + ADP + D Mannose 6 phosphate  (cytoplasm)
   Genes: YALI0B22308g

22. Phosphofructokinase (PFK_2), EC 2.7.1.11, 2.7.1.144, 2.7.1.56
   ATP + D Tagatose 6 phosphate -> H + ADP + D Tagatose 1 6 biphosphate  (cytoplasm)
   Genes: YALI0D16357g

23. phosphofructokinase s7p (PFK_3), EC 2.7.1, 2.7.1.11
   ATP + Sedoheptulose 7 phosphate -> H + ADP + Sedoheptulose 1 7 bisphosphate  (cytoplasm)
   Genes: YALI0D16357g

Genes: YALI0F16819g, YALI0E26004g, YALI0F07711g, YALI0C06369g, YALI0B02728g, YALI0D09229g, YALI0E15488g, YALI0B22308g, YALI0E27005g, YALI0F20702g, YALI0D16357g, YALI0D12400g, YALI0D16445g, YALI0F09185g, YALI0F01584g, YALI0F05214g, YALI0A15972g, YALI0E17633g, YALI0E20207g